Cardiolipin Biosynthesis CL(10:0/14:1(9Z)/18:1(9Z)/30:0) (PW004667)

Organism: Saccharomyces cerevisiae S288C
Source: YMDB

Reactions of these enzymes among the pathway's metabolites:
1. PA(10:0/14:1(9Z)) + Hydrogen Ion + Cytidine triphosphate => Pyrophosphate + CDP-DG(10:0/14:1(9Z)); enzyme: Phosphatidate cytidylyltransferase (CDS1), Phosphatidate cytidylyltransferase, mitochondrial (TAM41)
2. CDP-DG(10:0/14:1(9Z)) + Glycerol 3-phosphate => PGP(16:0/16:0) + Hydrogen Ion + Cytidine monophosphate; enzyme: CDP-diacylglycerol--glycerol-3-phosphate 3-phosphatidyltransferase (PGS1)
3. PGP(16:0/16:0) + water => phosphate + PG(16:0/16:0); enzyme: Phosphatidylglycerophosphatase GEP4, mitochondrial (GEP4)
4. PG(16:0/16:0) + CDP-DG(18:1(9Z)/30:0) => Cytidine monophosphate + Hydrogen Ion + CL(10:0/14:1(9Z)/18:1(9Z)/30:0); enzyme: Cardiolipin synthase (CRD1)
5. CL(10:0/14:1(9Z)/18:1(9Z)/30:0) => 1-MLCL(0:0/10:0/14:1(9Z)/18:1(9Z)); enzyme: Cld1p (N1P9W4)
6. 2-MLCL(10:0/14:1(9Z)/18:1(9Z)/0:0) => CL(10:0/14:1(9Z)/18:1(9Z)/30:0); enzyme: Taz1p (N1NWI7)

Proteins:
Probable 1-acyl-sn-glycerol-3-phosphate acyltransferase (SLC1, YDL052C, P33333); Glycerol-3-phosphate O-acyltransferase 1 (GPT1, YBL011W, P32784); Glycerol-3-phosphate O-acyltransferase 2 (GPT2, YKR067W, P36148); Lysophospholipid acyltransferase (ALE1, YOR175C, Q08548); CDP-diacylglycerol--glycerol-3-phosphate 3-phosphatidyltransferase (PGS1, YCL004W, P25578); Phosphatidate cytidylyltransferase (CDS1, YBR029C, P38221); Cardiolipin synthase (CRD1, YDL142C, Q07560); Lipase 5 (TGL5, YOR081C, Q12043); Lipase 4 (TGL4, YKR089C, P36165); Phosphatidylglycerophosphatase GEP4, mitochondrial (GEP4, YHR100C, P38812); Taz1p (N1NWI7); Cld1p (N1P9W4); Mitochondrial distribution and morphology protein 35 (MDM35, YKL053C-A, O60200); Mitochondrial distribution and morphology protein 10 (MDM10, YAL010C, P18409); Maintenance of mitochondrial morphology protein 1 (MMM1, YLL006W, P41800); Mitochondrial distribution and morphology protein 34 (MDM34, YGL219C, P53083); Phosphatidate cytidylyltransferase, mitochondrial (TAM41, YGR046W, P53230); Protein UPS1, mitochondrial (UPS1, YLR193C, Q05776); Lysophosphatidic acid:oleoyl-CoA acyltransferase 1 (LOA1, YPR139C, Q06508); Mitochondrial distribution and morphology protein 12 (MDM12, YOL009C, Q92328)

Metabolites:
Coenzyme A; Glycerol 3-phosphate; Pyrophosphate; LPA(16:0/0:0); Cytidine triphosphate; Palmityl-CoA; Dihydroxyacetone phosphate; Cytidine monophosphate; NADPH; NADP; hexadec-2-enoyl-CoA; palmitoyl-CoA; hydron; water; phosphate; PA(16:0/16:1(9Z)); CL(10:0/14:1(9Z)/18:1(9Z)/30:0); 1-MLCL(0:0/10:0/14:1(9Z)/18:1(9Z)); 2-MLCL(10:0/14:1(9Z)/18:1(9Z)/0:0); CDP-DG(10:0/14:1(9Z)); CDP-DG(18:1(9Z)/30:0); PA(10:0/14:1(9Z)); PGP(16:0/16:0); PG(16:0/16:0); Glycerone phosphate